phaeogem Ectocarpus sp2 MALE: pentose phosphate pathway (partial)
Organism: Ectocarpus
3 reactions and 5 genes.

reaction | equation | compartment | EC | gene rule | PMID
RIBULP3EPIM-RXN: D-Ribulose-5-phosphate 3-epimerase | D-ribulose 5-phosphate <-> D-xylulose 5-phosphate | cytosol | - | (Ecto_sp2_M_contig5895_12641_1) or (Ecto_sp2_M_contig10485_388_1) | -
1TRANSKETO-RXN: Sedoheptulose-7-phosphate:D-glyceraldehyde-3-phosphate | D-sedoheptulose 7-phosphate + D-glyceraldehyde 3-phosphate <-> D-ribose 5-phosphate + D-xylulose 5-phosphate | cytosol | - | (Ecto_sp2_M_contig2604_7236_1) or (Ecto_sp2_M_contig1401_2820_1) or (Ecto_sp2_M_contig5290_11812_1) | -
2TRANSKETO-RXN: D-Fructose 6-phosphate:D-glyceraldehyde-3-phosphate glycolaldehyde transferase | D-erythrose 4-phosphate + D-xylulose 5-phosphate <-> β-D-fructofuranose 6-phosphate + D-glyceraldehyde 3-phosphate | cytosol | - | (Ecto_sp2_M_contig2604_7236_1) or (Ecto_sp2_M_contig1401_2820_1) or (Ecto_sp2_M_contig5290_11812_1) | -